One subsystem of model_Tgondii (BioSystemsUM/merlinv4_paper), a genome-scale metabolic model of Toxoplasma gondii ME49: 10 reactions and 12 genes.

1. (6Z,9Z,12Z,15Z,18Z,21Z)-Tetracosahexaenoyl-CoA + Oxygen <=> (2E,6Z,9Z,12Z,15Z,18Z,21Z)-Tetracosaheptaenoyl-CoA + Hydrogen peroxide, EC 1.3.3.6
   Oxygen + (6Z,9Z,12Z,15Z,18Z,21Z)-Tetracosahexaenoyl-CoA <=> Hydrogen peroxide + (2E,6Z,9Z,12Z,15Z,18Z,21Z)-Tetracosaheptaenoyl-CoA  (inside)
   Genes: TGME49_315480 or TGME49_247500

2. Palmitoyl-CoA + H2O <=> CoA + Hexadecanoic acid, EC 3.1.2.22, 3.1.2.2
   H2O + Palmitoyl-CoA <=> Hexadecanoic acid + CoA  (inside)
   Genes: TGME49_223510 or TGME49_262490

3. (4Z,7Z,10Z,13Z,16Z)-Docosapentaenoyl-CoA + Acetyl-CoA <=> CoA + (6Z,9Z,12Z,15Z,18Z)-3-Oxotetracosapentaenoyl-CoA, EC 2.3.1.176, 2.3.1.16
   (4Z,7Z,10Z,13Z,16Z)-Docosapentaenoyl-CoA + Acetyl-CoA <=> (6Z,9Z,12Z,15Z,18Z)-3-Oxotetracosapentaenoyl-CoA + CoA  (inside)
   Genes: TGME49_273740

4. (4Z,7Z,10Z,13Z,16Z,19Z)-Docosahexaenoyl-CoA + Acetyl-CoA <=> CoA + (6Z,9Z,12Z,15Z,18Z,21Z)-3-Oxotetracosahexaenoyl-CoA, EC 2.3.1.176, 2.3.1.16
   (4Z,7Z,10Z,13Z,16Z,19Z)-Docosahexaenoyl-CoA + Acetyl-CoA <=> (6Z,9Z,12Z,15Z,18Z,21Z)-3-Oxotetracosahexaenoyl-CoA + CoA  (inside)
   Genes: TGME49_273740

5. 3-Hydroxyoctadecanoyl-CoA <=> (2E)-Octadecenoyl-CoA + H2O, EC 4.2.1.134
   3-Hydroxyoctadecanoyl-CoA <=> H2O + (2E)-Octadecenoyl-CoA  (inside)
   Genes: TGME49_311290

6. (2E)-Octadecenoyl-CoA + NADPH + H+ <=> Stearoyl-CoA + NADP+, EC 1.3.1.93
   H+ + NADPH + (2E)-Octadecenoyl-CoA <=> NADP+ + Stearoyl-CoA  (inside)
   Genes: TGME49_285240

7. Stearoyl-CoA + 2 Ferrocytochrome b5 + Oxygen + 2 H+ <=> Oleoyl-CoA + 2 Ferricytochrome b5 + 2 H2O, EC 1.14.19.1
   Oxygen + 2 H+ + 2 Ferrocytochrome b5 + Stearoyl-CoA <=> 2 H2O + Oleoyl-CoA + 2 Ferricytochrome b5  (inside)
   Genes: TGME49_238950

8. Palmitoyl-CoA + 2 Ferrocytochrome b5 + Oxygen + 2 H+ <=> Palmitoleoyl-CoA + 2 Ferricytochrome b5 + 2 H2O, EC 1.14.19.1
   Oxygen + 2 H+ + 2 Ferrocytochrome b5 + Palmitoyl-CoA <=> 2 H2O + 2 Ferricytochrome b5 + Palmitoleoyl-CoA  (inside)
   Genes: TGME49_238950

9. (6Z,9Z,12Z,15Z,18Z)-Tetracosapentaenoyl-CoA + Oxygen <=> (2E,6Z,9Z,12Z,15Z,18Z)-Tetracosahexaenoyl-CoA + Hydrogen peroxide, EC 1.3.3.6
   Oxygen + (6Z,9Z,12Z,15Z,18Z)-Tetracosapentaenoyl-CoA <=> Hydrogen peroxide + (2E,6Z,9Z,12Z,15Z,18Z)-Tetracosahexaenoyl-CoA  (inside)
   Genes: TGME49_315480 or TGME49_247500

10. Malonyl-CoA + Palmitoyl-CoA <=> 3-Oxostearoyl-CoA + CoA + CO2, EC 2.3.1.199
   Malonyl-CoA + Palmitoyl-CoA <=> CO2 + 3-Oxostearoyl-CoA + CoA  (inside)
   Genes: TGME49_242380 or TGME49_205350 or TGME49_300160 or TGME49_253880

Genes: TGME49_315480, TGME49_247500, TGME49_223510, TGME49_262490, TGME49_273740, TGME49_311290, TGME49_285240, TGME49_238950, TGME49_242380, TGME49_205350, TGME49_300160, TGME49_253880

Subsystem: Biosynthesis of unsaturated fatty acids